A KEGG organism pathway
Organism: Clostridium taeniosporum (Prokaryotes > Bacteria > Clostridia > Clostridium) (part 4 of 5)
The steps and any description are KEGG's general ones. This genome's genes are matched to them by orthology.

## Further reactions
- UDP-N-acetyl-alpha-D-glucosamine <=> UDP-N-acetyl-D-mannosamine (R00420, EC 5.1.3.14). Catalysed by UDP-N-acetylglucosamine 2-epimerase (non-hydrolysing): BGI42_02215.
- Ubiquinone + NADH + H+ => Ubiquinol + NAD+. Ubiquinone + NADH + H+ + 4 H+ <=> Ubiquinol + NAD+ + 4 H+ (R11945, EC 7.1.1.2). Catalysed by NADH-quinone oxidoreductase subunit E: BGI42_08925; NADH-quinone oxidoreductase subunit F: BGI42_08920; NADH-quinone oxidoreductase subunit G: BGI42_08915.
- D-Ribose 5-phosphate <=> 5-Phospho-alpha-D-ribose 1-diphosphate. ATP + D-Ribose 5-phosphate <=> AMP + 5-Phospho-alpha-D-ribose 1-diphosphate (R01049, EC 2.7.6.1). Catalysed by ribose-phosphate pyrophosphokinase: BGI42_00635, BGI42_08780.
- ADP + Orthophosphate <=> ATP + H2O. ATP + H2O <=> ADP + Orthophosphate (R00086, EC 3.6.1.15). Catalysed by nucleoside-triphosphatase: BGI42_03080.
- Malonyl-[acyl-carrier protein] + Hexadecanoyl-[acp] <=> 3-Oxostearoyl-[acp]. Hexadecanoyl-[acp] + Malonyl-[acyl-carrier protein] <=> 3-Oxostearoyl-[acp] + Acyl-carrier protein + CO2 (R07762, EC 2.3.1.179). Catalysed by 3-oxoacyl-[acyl-carrier-protein] synthase II: fabF.
- 3-Oxostearoyl-[acp] <=> (3R)-3-Hydroxyoctadecanoyl-[acyl-carrier protein]. 3-Oxostearoyl-[acp] + NADPH + H+ <=> (3R)-3-Hydroxyoctadecanoyl-[acyl-carrier protein] + NADP+ (R07763, EC 1.1.1.100). Catalysed by 3-oxoacyl-[acyl-carrier protein] reductase: BGI42_05035, BGI42_05265, BGI42_05310.
- (3R)-3-Hydroxyoctadecanoyl-[acyl-carrier protein] <=> (2E)-Octadecenoyl-[acp]. (3R)-3-Hydroxyoctadecanoyl-[acyl-carrier protein] <=> (2E)-Octadecenoyl-[acp] + H2O (R07764, EC 2.3.1.-, 4.2.1.-). Catalysed by 3-hydroxyacyl-[acyl-carrier-protein] dehydratase: fabZ.
- (2E)-Octadecenoyl-[acp] <=> Octadecanoyl-[acyl-carrier protein]. (2E)-Octadecenoyl-[acp] + NADH + H+ <=> Octadecanoyl-[acyl-carrier protein] + NAD+ (R07765, EC 1.3.1.9). Catalysed by enoyl-[acyl-carrier protein] reductase II: BGI42_05255.
- CoA <=> Acyl-carrier protein. CoA + Apo-[acyl-carrier protein] <=> Adenosine 3',5'-bisphosphate + Acyl-carrier protein (R01625, EC 2.7.8.7). Catalysed by holo-[acyl-carrier protein] synthase: BGI42_13420.
- Butanoyl-CoA <=> Acetoacetyl-CoA. Butanoyl-CoA + Acetoacetate <=> Butanoic acid + Acetoacetyl-CoA (R01365, EC 2.8.3.9). Catalysed by acetate CoA/acetoacetate CoA-transferase alpha subunit: BGI42_07950, BGI42_08435; acetate CoA/acetoacetate CoA-transferase beta subunit: BGI42_07945, BGI42_08430.
- Acetoacetyl-CoA <=> Acetoacetate. Acetoacetyl-CoA + Acetate <=> Acetoacetate + Acetyl-CoA (R01359, EC 2.8.3.8). Catalysed by acetate CoA/acetoacetate CoA-transferase alpha subunit: BGI42_07950, BGI42_08435; acetate CoA/acetoacetate CoA-transferase beta subunit: BGI42_07945, BGI42_08430.
- Acetoacetyl-CoA <=> (S)-3-Hydroxybutanoyl-CoA. (S)-3-Hydroxybutanoyl-CoA + NADP+ <=> Acetoacetyl-CoA + NADPH + H+ (R01976, EC 1.1.1.157). Catalysed by 3-hydroxybutyryl-CoA dehydrogenase: BGI42_01695.
- Propanoyl-CoA <=> Propanoyl phosphate. Propanoyl-CoA + Orthophosphate <=> Propanoyl phosphate + CoA (R00921, EC 2.3.1.8). Catalysed by phosphate acetyltransferase: BGI42_05650; putative phosphotransacetylase: BGI42_07365.
- L-Glutamate <=> L-Glutamine. L-Glutamine + H2O <=> L-Glutamate + Ammonia (R00256, EC 6.3.5.5). Catalysed by carbamoyl-phosphate synthase large subunit: BGI42_00265; carbamoyl-phosphate synthase small subunit: BGI42_00260.
- L-Glutamate <=> D-Glutamate (R00260, EC 5.1.1.3). Catalysed by glutamate racemase: BGI42_00280.
- 2-Oxoglutarate <=> L-Glutamate. 2 L-Glutamate + NADP+ <=> L-Glutamine + 2-Oxoglutarate + NADPH + H+ (R00114, EC 1.4.1.13). Catalysed by glutamate synthase (NADPH) large chain: BGI42_04870; glutamate synthase (NADPH) small chain: gltA, BGI42_04875.
- (4R)-4-Hydroxy-2-oxoglutarate <=> L-erythro-4-Hydroxyglutamate. L-erythro-4-Hydroxyglutamate + 2-Oxoglutarate <=> (4R)-4-Hydroxy-2-oxoglutarate + L-Glutamate (R05052, EC 2.6.1.1). Catalysed by aspartate aminotransferase: BGI42_03775; aspartate aminotransferase: BGI42_13110.
- Pyridoxine <=> Pyridoxine phosphate. ATP + Pyridoxine <=> ADP + Pyridoxine phosphate (R01909, EC 2.7.1.35). Catalysed by pyridoxine kinase: BGI42_12735.
- Ammonia <=> Hydroxylamine. Ammonia + NAD+ + H2O <=> Hydroxylamine + NADH + H+ (R00143, EC 1.7.99.1). Catalysed by hydroxylamine reductase: BGI42_03510, BGI42_07895.
- Ammonia <=> Carbamoyl phosphate. ATP + Ammonia + HCO3- <=> ADP + Carbamoyl phosphate + H2O (R00150, EC 2.7.2.2). Catalysed by carbamate kinase: arcC (BGI42_03055).
- Acetyl phosphate <=> Acetate. Acetyl phosphate + H2O <=> Acetate + Orthophosphate (R00317, EC 3.6.1.7). Catalysed by acylphosphatase: BGI42_04575.
- Pyruvate <=> Acetyl-CoA. Acetyl-CoA + Formate <=> CoA + Pyruvate (R00212, EC 2.3.1.54). Catalysed by formate C-acetyltransferase: pflB (BGI42_10195).
- Pyruvate <=> (S)-Lactate. (S)-Lactate + NAD+ <=> Pyruvate + NADH + H+ (R00703, EC 1.1.1.27). Catalysed by L-lactate dehydrogenase: BGI42_10175.
- Pyruvate <=> L-Cysteine. L-Cysteine + H2O <=> Hydrogen sulfide + Pyruvate + Ammonia (R00782, EC 4.4.1.13). Catalysed by cysteine-S-conjugate beta-lyase: BGI42_13255.
- L-Cystine <=> Thiocysteine. L-Cystine + H2O <=> Pyruvate + Ammonia + Thiocysteine (R02408, EC 4.4.1.13). Catalysed by cysteine-S-conjugate beta-lyase: BGI42_13255.
- L-Cysteate <=> 3-Sulfopyruvate. L-Cysteate + 2-Oxoglutarate <=> 3-Sulfopyruvate + L-Glutamate (R02433, EC 2.6.1.1). Catalysed by aspartate aminotransferase: BGI42_03775; aspartate aminotransferase: BGI42_13110.
- D-Alanine <=> D-Alanyl-D-alanine. ATP + 2 D-Alanine <=> ADP + Orthophosphate + D-Alanyl-D-alanine (R01150, EC 6.3.2.4). Catalysed by D-alanine-D-alanine ligase: BGI42_12090.
- 3-Sulfinylpyruvate <=> 3-Sulfino-L-alanine. 3-Sulfino-L-alanine + 2-Oxoglutarate <=> 3-Sulfinylpyruvate + L-Glutamate (R02619, EC 2.6.1.1). Catalysed by aspartate aminotransferase: BGI42_03775; aspartate aminotransferase: BGI42_13110.
- L-Cysteine + [Enzyme]-cysteine <=> [Enzyme]-S-sulfanylcysteine. [Enzyme]-cysteine + L-Cysteine <=> [Enzyme]-S-sulfanylcysteine + L-Alanine (R07460, EC 2.8.1.7). Catalysed by cysteine desulfurase: BGI42_04145, nifS (BGI42_05325), BGI42_08505, BGI42_11050.
- Pyruvate <=> (R)-Lactate. (R)-Lactate + 2 NAD+ + 2 Reduced ferredoxin <=> Pyruvate + 2 NADH + 2 Oxidized ferredoxin (R13049, EC 1.1.1.436). Catalysed by lactate dehydrogenase (NAD+,ferredoxin) subunit LctD: BGI42_01635; lactate dehydrogenase (NAD+,ferredoxin) subunit LctC: BGI42_01630; lactate dehydrogenase (NAD+,ferredoxin) subunit LctB: BGI42_01625.
- Pyruvate <=> (S)-Lactate. (S)-Lactate + 2 NAD+ + 2 Reduced ferredoxin <=> Pyruvate + 2 NADH + 2 Oxidized ferredoxin (R13050, EC 1.1.1.436). Catalysed by lactate dehydrogenase (NAD+,ferredoxin) subunit LctD: BGI42_01635; lactate dehydrogenase (NAD+,ferredoxin) subunit LctC: BGI42_01630; lactate dehydrogenase (NAD+,ferredoxin) subunit LctB: BGI42_01625.
- Mercaptopyruvate <=> L-Cysteine. L-Cysteine + 2-Oxoglutarate <=> Mercaptopyruvate + Glutamate (R00896, EC 2.6.1.1). Catalysed by aspartate aminotransferase: BGI42_03775; aspartate aminotransferase: BGI42_13110.
- Phosphoenolpyruvate <=> Pyruvate. Nucleoside triphosphate + Pyruvate <=> NDP + Phosphoenolpyruvate (R02320, EC 2.7.1.40). Catalysed by pyruvate kinase: pyk, BGI42_10780.
- L-Threonine O-3-phosphate <=> D-1-Aminopropan-2-ol O-phosphate. L-Threonine O-3-phosphate <=> D-1-Aminopropan-2-ol O-phosphate + CO2 (R06530, EC 4.1.1.81). Catalysed by threonine-phosphate decarboxylase: BGI42_11175.
- 5'-Methylthioadenosine <=> 5'-S-Methyl-5'-thioinosine. 5'-Methylthioadenosine + H2O <=> 5'-S-Methyl-5'-thioinosine + Ammonia (R09660, EC 3.5.4.31). Catalysed by 5-methylthioadenosine/S-adenosylhomocysteine deaminase: BGI42_07210.
- 2-Methylpropanoyl-CoA <=> 2-Methylprop-2-enoyl-CoA. 2-Methylpropanoyl-CoA + Acceptor <=> 2-Methylprop-2-enoyl-CoA + Reduced acceptor (R02661, EC 1.3.8.1). Catalysed by butyryl-CoA dehydrogenase: BGI42_01680.
- Glycerone phosphate <=> Methylglyoxal. Glycerone phosphate <=> Methylglyoxal + Orthophosphate (R01016, EC 4.2.3.3). Catalysed by methylglyoxal synthase: mgsA (BGI42_02680).
- 2-Deoxy-5-keto-D-gluconic acid 6-phosphate <=> 2-Deoxy-5-keto-D-gluconic acid. 2-Deoxy-5-keto-D-gluconic acid + ATP <=> 2-Deoxy-5-keto-D-gluconic acid 6-phosphate + ADP (R05661, EC 2.7.1.92). Catalysed by 5-dehydro-2-deoxygluconokinase: iolC (BGI42_05990).
- D-Fructose 6-phosphate <=> D-Fructose 1,6-bisphosphate. Diphosphate + D-Fructose 6-phosphate <=> Orthophosphate + D-Fructose 1,6-bisphosphate (R00764, EC 2.7.1.90). Catalysed by ATP-dependent phosphofructokinase / diphosphate-dependent phosphofructokinase: BGI42_03650.
- GTP <=> Guanosine 3'-diphosphate 5'-triphosphate. ATP + GTP <=> AMP + Guanosine 3'-diphosphate 5'-triphosphate (R00429, EC 2.7.6.5). Catalysed by GTP diphosphokinase / guanosine-3',5'-bis(diphosphate) 3'-diphosphatase: BGI42_04770; GTP pyrophosphokinase: BGI42_07230, BGI42_12495.
- Guanosine 3'-diphosphate 5'-triphosphate <=> Guanosine 3',5'-bis(diphosphate). Guanosine 3'-diphosphate 5'-triphosphate + H2O <=> Guanosine 3',5'-bis(diphosphate) + Orthophosphate (R03409, EC 3.6.1.11, 3.6.1.40). Catalysed by exopolyphosphatase / guanosine-5'-triphosphate,3'-diphosphate pyrophosphatase: BGI42_10145.
- Guanosine 3',5'-bis(diphosphate) <=> GDP. Guanosine 3',5'-bis(diphosphate) + H2O <=> GDP + Diphosphate (R00336, EC 3.1.7.2). Catalysed by GTP diphosphokinase / guanosine-3',5'-bis(diphosphate) 3'-diphosphatase: BGI42_04770.
- GDP <=> GTP. GTP + Pyruvate <=> GDP + Phosphoenolpyruvate (R00430, EC 2.7.1.40). Catalysed by pyruvate kinase: pyk, BGI42_10780.
- GTP <=> 3',5'-Cyclic GMP. GTP <=> 3',5'-Cyclic GMP + Diphosphate (R00434, EC 4.6.1.1). Catalysed by adenylate cyclase, class 2: BGI42_12310.
- Guanine <=> GMP. GMP + Diphosphate <=> Guanine + 5-Phospho-alpha-D-ribose 1-diphosphate (R01229, EC 2.4.2.22, 2.4.2.8). Catalysed by hypoxanthine phosphoribosyltransferase: hpt (BGI42_00750), hpt (BGI42_04635); xanthine phosphoribosyltransferase: BGI42_07190.
- Xanthine <=> Xanthosine 5'-phosphate. Xanthosine 5'-phosphate + Diphosphate <=> Xanthine + 5-Phospho-alpha-D-ribose 1-diphosphate (R02142, EC 2.4.2.22, 2.4.2.8). Catalysed by hypoxanthine phosphoribosyltransferase: hpt; xanthine phosphoribosyltransferase: BGI42_07190.
- Xanthosine 5'-phosphate <=> Xanthosine. Xanthosine 5'-phosphate + H2O <=> Xanthosine + Orthophosphate (R02719, EC 3.1.3.5). Catalysed by 5'/3'-nucleotidase: surE; 5'-nucleotidase / UDP-sugar diphosphatase: BGI42_10870.
- Xanthosine <=> Xanthine. Xanthosine + Orthophosphate <=> Xanthine + alpha-D-Ribose 1-phosphate (R02297, EC 2.4.2.1). Catalysed by purine-nucleoside phosphorylase: BGI42_07215; purine-nucleoside phosphorylase: deoD.
- dGTP <=> dGMP. dGTP + H2O <=> dGMP + Diphosphate (R01855, EC 3.6.1.-). Catalysed by XTP/dITP diphosphohydrolase: BGI42_01865.
- dGTP <=> Deoxyguanosine. dGTP + H2O <=> Deoxyguanosine + Triphosphate (R01856, EC 3.1.5.1). Catalysed by dGTPase: BGI42_04365.
- Deoxyguanosine <=> dGMP. dGMP + H2O <=> Deoxyguanosine + Orthophosphate (R01968, EC 3.1.3.5). Catalysed by 5'/3'-nucleotidase: surE; 5'-nucleotidase / UDP-sugar diphosphatase: BGI42_10870.
- Deoxyguanosine <=> Guanine. Deoxyguanosine + Orthophosphate <=> Guanine + 2-Deoxy-D-ribose 1-phosphate (R01969, EC 2.4.2.1). Catalysed by purine-nucleoside phosphorylase: BGI42_07215; purine-nucleoside phosphorylase: deoD.
- GTP <=> dGTP. GTP + Formate <=> dGTP + CO2 + H2O (R11633, EC 1.1.98.6). Catalysed by ribonucleoside-triphosphate reductase (formate): nrdD (BGI42_00520).
- Dihydrofolate <=> Folate. Dihydrofolate + NAD+ <=> Folate + NADH + H+ (R02235, EC 1.5.1.3). Catalysed by dihydrofolate reductase: BGI42_14040.
- Folate <=> Tetrahydrofolate. Tetrahydrofolate + 2 NAD+ <=> Folate + 2 NADH + 2 H+ (R00937, EC 1.5.1.3). Catalysed by dihydrofolate reductase: BGI42_14040.
- Folinic acid <=> 5,10-Methenyltetrahydrofolate. ATP + Folinic acid + H+ <=> ADP + Orthophosphate + 5,10-Methenyltetrahydrofolate (R02301, EC 6.3.3.2). Catalysed by 5-formyltetrahydrofolate cyclo-ligase: BGI42_01550.
- Tetrahydrofolate <=> 10-Formyltetrahydrofolate. L-Methionyl-tRNA + 10-Formyltetrahydrofolate <=> Tetrahydrofolate + N-Formylmethionyl-tRNA (R03940, EC 2.1.2.9). Catalysed by methionyl-tRNA formyltransferase: BGI42_03940, BGI42_05560.
- Tetrahydrofolate <=> 5,10-Methenyltetrahydrofolate. 5'-Phosphoribosylglycinamide + 5,10-Methenyltetrahydrofolate + H2O <=> 5'-Phosphoribosyl-N-formylglycinamide + Tetrahydrofolate (R04326, EC 2.1.2.2). Catalysed by phosphoribosylglycinamide formyltransferase 1: BGI42_05120.
- Folate <=> Tetrahydrofolate. Tetrahydrofolate + 2 NADP+ <=> Folate + 2 NADPH + 2 H+ (R00940, EC 1.5.1.3). Catalysed by dihydrofolate reductase: BGI42_14040.
- Dihydrofolate <=> Folate. Dihydrofolate + NADP+ <=> Folate + NADPH + H+ (R02236, EC 1.5.1.3). Catalysed by dihydrofolate reductase: BGI42_14040.
- Adenosine <=> Adenine. Adenosine + Orthophosphate <=> Adenine + alpha-D-Ribose 1-phosphate (R01561, EC 2.4.2.1). Catalysed by purine-nucleoside phosphorylase: BGI42_07215; purine-nucleoside phosphorylase: deoD; purine-nucleoside/S-methyl-5'-thioadenosine phosphorylase / adenosine deaminase: BGI42_05450.
- AMP <=> Adenine. AMP + Diphosphate <=> Adenine + 5-Phospho-alpha-D-ribose 1-diphosphate (R00190, EC 2.4.2.7). Catalysed by adenine phosphoribosyltransferase: BGI42_04765.
- ATP <=> 3',5'-Cyclic AMP. ATP <=> 3',5'-Cyclic AMP + Diphosphate (R00089, EC 4.6.1.1). Catalysed by adenylate cyclase, class 2: BGI42_12310.
- dATP <=> dADP. dATP + Pyruvate <=> dADP + Phosphoenolpyruvate (R01138, EC 2.7.1.40). Catalysed by pyruvate kinase: pyk, BGI42_10780.
- dADP <=> dAMP. ATP + dAMP <=> ADP + dADP (R01547, EC 2.7.4.3). Catalysed by adenylate kinase: BGI42_01180.
- dAMP <=> Deoxyadenosine. dAMP + H2O <=> Deoxyadenosine + Orthophosphate (R02088, EC 3.1.3.5). Catalysed by 5'/3'-nucleotidase: surE; 5'-nucleotidase / UDP-sugar diphosphatase: BGI42_10870.
- Deoxyadenosine <=> Adenine. Deoxyadenosine + Orthophosphate <=> Adenine + 2-Deoxy-D-ribose 1-phosphate (R02557, EC 2.4.2.1). Catalysed by purine-nucleoside phosphorylase: BGI42_07215; purine-nucleoside phosphorylase: deoD.
- ATP <=> dATP. ATP + Formate <=> dATP + CO2 + H2O (R11634, EC 1.1.98.6). Catalysed by ribonucleoside-triphosphate reductase (formate): nrdD.
- Cob(I)yrinate a,c diamide <=> Adenosyl cobyrinate a,c diamide. Cob(I)yrinate a,c diamide + ATP <=> Adenosyl cobyrinate a,c diamide + Triphosphate (R05220, EC 2.5.1.17). Catalysed by cob(I)alamin adenosyltransferase: BGI42_11205.
- 1-(5'-Phosphoribosyl)-5-amino-4-imidazolecarboxamide <=> 5-Amino-4-imidazolecarboxyamide. 1-(5'-Phosphoribosyl)-5-amino-4-imidazolecarboxamide + Diphosphate <=> 5-Amino-4-imidazolecarboxyamide + 5-Phospho-alpha-D-ribose 1-diphosphate (R04378, EC 2.4.2.7). Catalysed by adenine phosphoribosyltransferase: BGI42_04765.
- Hypoxanthine <=> Adenine. Adenine + H2O <=> Hypoxanthine + Ammonia (R01244, EC 3.5.4.2). Catalysed by adenine deaminase: ade (BGI42_02475).
- Hypoxanthine <=> Deoxyinosine. Deoxyinosine + Orthophosphate <=> Hypoxanthine + 2-Deoxy-D-ribose 1-phosphate (R02748, EC 2.4.2.1). Catalysed by purine-nucleoside phosphorylase: BGI42_07215; purine-nucleoside phosphorylase: deoD.
- IMP <=> Hypoxanthine. IMP + Diphosphate <=> Hypoxanthine + 5-Phospho-alpha-D-ribose 1-diphosphate (R01132, EC 2.4.2.8). Catalysed by hypoxanthine phosphoribosyltransferase: hpt.
- Dimethylallyl diphosphate <=> tRNA containing 6-isopentenyladenosine. Dimethylallyl diphosphate + tRNA adenine <=> Diphosphate + tRNA containing 6-isopentenyladenosine (R01122, EC 2.5.1.75). Catalysed by tRNA dimethylallyltransferase: BGI42_07700.
- 2-Oxobutanoate <=> Propanoyl-CoA. 2-Oxobutanoate + CoA <=> Propanoyl-CoA + Formate (R06987, EC 2.3.1.54). Catalysed by formate C-acetyltransferase: pflB.
- D-Fructose <=> D-Fructose 6-phosphate. ATP + D-Fructose <=> ADP + D-Fructose 6-phosphate (R00760, EC 2.7.1.4). Catalysed by fructokinase: BGI42_11600, BGI42_14075.
- D-Fructose 1-phosphate <=> Glycerone phosphate. D-Fructose 1-phosphate <=> Glycerone phosphate + D-Glyceraldehyde (R02568, EC 4.1.2.13). Catalysed by fructose-bisphosphate aldolase, class II: BGI42_05985, fba.
- D-Fructose 1-phosphate <=> D-Fructose 1,6-bisphosphate. ATP + D-Fructose 1-phosphate <=> ADP + D-Fructose 1,6-bisphosphate (R13203, EC 2.7.1.56). Catalysed by 1-phosphofructokinase: pfkB (BGI42_08890).
- D-Mannose <=> D-Mannose 6-phosphate. Protein N(pi)-phospho-L-histidine + D-Mannose <=> Protein histidine + D-Mannose 6-phosphate (R02630, EC 2.7.1.191). Catalysed by mannose PTS system EIIAB component: BGI42_03295; mannose PTS system EIIC component: BGI42_03300; mannose PTS system EIID component: BGI42_03305.
- D-Fructose <=> D-Fructose 1-phosphate. Protein N(pi)-phospho-L-histidine + D-Fructose <=> Protein histidine + D-Fructose 1-phosphate (R03232, EC 2.7.1.202). Catalysed by fructose PTS system EIIBC or EIIC component: BGI42_08885.
- beta-D-Glucose <=> beta-D-Glucose 6-phosphate. ATP + beta-D-Glucose <=> ADP + beta-D-Glucose 6-phosphate (R01600, EC 2.7.1.2). Catalysed by glucokinase: BGI42_13550.
- alpha-D-Glucose <=> Dextrin. Dextrin + H2O <=> D-Glucose + Dextrin (R01791, EC 3.2.1.10). Catalysed by oligo-1,6-glucosidase: BGI42_00555, BGI42_14300.
- alpha-D-Glucose 6-phosphate <=> alpha-D-Glucose. Protein N(pi)-phospho-L-histidine + D-Glucose <=> Protein histidine + alpha-D-Glucose 6-phosphate (R02738, EC 2.7.1.199). Catalysed by sugar PTS system EIIA component: BGI42_13665; glucose PTS system EIICBA or EIICB component: BGI42_13670.
- CTP <=> CMP. CTP + H2O <=> CMP + Diphosphate (R00515, EC 3.6.1.-). Catalysed by nucleoside triphosphate pyrophosphatase: BGI42_02630.
- CMP <=> Cytidine. CMP + H2O <=> Cytidine + Orthophosphate (R00511, EC 3.1.3.5). Catalysed by 5'/3'-nucleotidase: surE; 5'-nucleotidase / UDP-sugar diphosphatase: BGI42_10870.
- Cytidine <=> Uridine. Cytidine + H2O <=> Uridine + Ammonia (R01878, EC 3.5.4.5). Catalysed by cytidine deaminase: BGI42_11755.
- CMP <=> Cytidine. ATP + Cytidine <=> ADP + CMP (R00513, EC 2.7.1.48). Catalysed by uridine kinase: BGI42_04900, BGI42_12275.
- CMP <=> Cytidine. UTP + Cytidine <=> UDP + CMP (R00516). Catalysed by uridine kinase: BGI42_04900, BGI42_12275.
- CMP <=> Cytidine. GTP + Cytidine <=> GDP + CMP (R00517, EC 2.7.1.48). Catalysed by uridine kinase: BGI42_04900, BGI42_12275.
- CMP <=> Cytidine. dATP + Cytidine <=> dADP + CMP (R01548). Catalysed by uridine kinase: BGI42_04900, BGI42_12275.
- CMP <=> Cytidine. dGTP + Cytidine <=> dGDP + CMP (R02091). Catalysed by uridine kinase: BGI42_04900, BGI42_12275.
- CMP <=> Cytidine. dCTP + Cytidine <=> dCDP + CMP (R02371). Catalysed by uridine kinase: BGI42_04900, BGI42_12275.
- CMP <=> Cytidine. dUTP + Cytidine <=> dUDP + CMP (R02372). Catalysed by uridine kinase: BGI42_04900, BGI42_12275.
- CDP <=> CMP. ATP + CMP <=> ADP + CDP (R00512, EC 2.7.4.25). Catalysed by CMP/dCMP kinase: BGI42_07635.
- dCTP <=> dUTP. dCTP + H2O <=> dUTP + Ammonia (R02325, EC 3.5.4.13). Catalysed by dCTP deaminase: BGI42_10400.
- dUDP <=> dUMP. ATP + dUMP <=> ADP + dUDP (R02098, EC 2.7.4.9). Catalysed by dTMP kinase: BGI42_00875.
- dUMP <=> dCMP. dCMP + H2O <=> dUMP + Ammonia (R01663, EC 3.5.4.12). Catalysed by dCMP deaminase: BGI42_02210.
- dUTP <=> UTP. UTP + Formate <=> dUTP + CO2 + H2O (R11635, EC 1.1.98.6). Catalysed by ribonucleoside-triphosphate reductase (formate): nrdD.
- CTP <=> dCTP. CTP + Formate <=> dCTP + CO2 + H2O (R11636, EC 1.1.98.6). Catalysed by ribonucleoside-triphosphate reductase (formate): nrdD.
- L-Lysine <=> (3S)-3,6-Diaminohexanoate (R00461, EC 5.4.3.2). Catalysed by lysine 2,3-aminomutase: ablA (BGI42_06415).
- L-Serine <=> Dehydroalanine. L-Serine <=> Dehydroalanine + H2O (R00590, EC 4.3.1.17). Catalysed by L-serine dehydratase: sdaAA, sdaAB.
- L-Serine <=> 5,10-Methylenetetrahydromethanopterin. L-Serine + 5,6,7,8-Tetrahydromethanopterin <=> 5,10-Methylenetetrahydromethanopterin + Glycine + H2O (R09099, EC 2.1.2.1). Catalysed by glycine hydroxymethyltransferase: BGI42_05020.
- Chitin <=> N-Acetyl-D-glucosamine. Chitin + H2O <=> N-Acetyl-D-glucosamine + Chitin (R01206, EC 3.2.1.14). Catalysed by chitinase: BGI42_12435.
- Chitin <=> Chitobiose. Chitin + H2O <=> Chitobiose + Chitin (R02334, EC 3.2.1.14). Catalysed by chitinase: BGI42_12435.
- Hydroxyproline <=> L-1-Pyrroline-3-hydroxy-5-carboxylate. Hydroxyproline + NAD+ <=> L-1-Pyrroline-3-hydroxy-5-carboxylate + NADH + H+ (R03291, EC 1.5.1.2). Catalysed by pyrroline-5-carboxylate reductase: BGI42_14500.
- Hydroxyproline <=> L-1-Pyrroline-3-hydroxy-5-carboxylate. Hydroxyproline + NADP+ <=> L-1-Pyrroline-3-hydroxy-5-carboxylate + NADPH + H+ (R03293, EC 1.5.1.2). Catalysed by pyrroline-5-carboxylate reductase: BGI42_14500.
- alpha-D-Ribose 1-phosphate <=> D-Ribose 5-phosphate (R01057, EC 5.4.2.2, 5.4.2.7). Catalysed by phosphoglucomutase: BGI42_09575; phosphopentomutase: deoB (BGI42_06760).
- UMP <=> UTP. UTP + H2O <=> UMP + Diphosphate (R00662, EC 3.6.1.-). Catalysed by nucleoside triphosphate pyrophosphatase: BGI42_02630.
- UMP <=> Uridine. UMP + H2O <=> Uridine + Orthophosphate (R00963, EC 3.1.3.5). Catalysed by 5'/3'-nucleotidase: surE; 5'-nucleotidase / UDP-sugar diphosphatase: BGI42_10870.
- UMP <=> Uracil. UMP + Diphosphate <=> Uracil + 5-Phospho-alpha-D-ribose 1-diphosphate (R00966, EC 2.4.2.9). Catalysed by uracil phosphoribosyltransferase: BGI42_02205; pyrimidine operon attenuation protein / uracil phosphoribosyltransferase: BGI42_09425.
- UMP <=> Uridine. UTP + Uridine <=> UDP + UMP (R00967). Catalysed by uridine kinase: BGI42_04900, BGI42_12275.
- UMP <=> Uridine. GTP + Uridine <=> GDP + UMP (R00968, EC 2.7.1.48). Catalysed by uridine kinase: BGI42_04900, BGI42_12275.
- UMP <=> Uridine. ITP + Uridine <=> IDP + UMP (R00970). Catalysed by uridine kinase: BGI42_04900, BGI42_12275.
- UMP <=> Uridine. dGTP + Uridine <=> dGDP + UMP (R01880). Catalysed by uridine kinase: BGI42_04900, BGI42_12275.
- UMP <=> Uridine. dTTP + Uridine <=> dTDP + UMP (R02097). Catalysed by uridine kinase: BGI42_04900, BGI42_12275.
- UMP <=> Uridine. dCTP + Uridine <=> dCDP + UMP (R02327). Catalysed by uridine kinase: BGI42_04900, BGI42_12275.
- UMP <=> Uridine. dUTP + Uridine <=> dUDP + UMP (R02332). Catalysed by uridine kinase: BGI42_04900, BGI42_12275.
- Thiamin diphosphate <=> Thiamin monophosphate. Thiamin diphosphate + H2O <=> Thiamin monophosphate + Orthophosphate (R00615, EC 3.6.1.15, 3.6.1.-). Catalysed by nucleoside-triphosphatase: BGI42_03080; ribosome biogenesis GTPase / thiamine phosphate phosphatase: rsgA.
- Thiamin diphosphate <=> Thiamin triphosphate. Thiamin diphosphate + ADP <=> Thiamin triphosphate + AMP (R11319, EC 2.7.4.3). Catalysed by adenylate kinase: BGI42_01180.
- myo-Inositol <=> 2,4,6/3,5-Pentahydroxycyclohexanone. myo-Inositol + NAD+ <=> 2,4,6/3,5-Pentahydroxycyclohexanone + NADH + H+ (R01183, EC 1.1.1.18). Catalysed by myo-inositol 2-dehydrogenase / D-chiro-inositol 1-dehydrogenase: iolG (BGI42_06005).
- 2,4,6/3,5-Pentahydroxycyclohexanone <=> 3D-3,5/4-Trihydroxycyclohexane-1,2-dione. 2,4,6/3,5-Pentahydroxycyclohexanone <=> 3D-3,5/4-Trihydroxycyclohexane-1,2-dione + H2O (R02782, EC 4.2.1.44). Catalysed by inosose dehydratase: iolE (BGI42_06010).
- 3D-3,5/4-Trihydroxycyclohexane-1,2-dione <=> 5-Deoxy-D-glucuronate. 3D-3,5/4-Trihydroxycyclohexane-1,2-dione + H2O <=> 5-Deoxy-D-glucuronate (R08603, EC 3.7.1.22). Catalysed by 3D-(3,5/4)-trihydroxycyclohexane-1,2-dione acylhydrolase (decyclizing): iolD (BGI42_06000).
- 5-Deoxy-D-glucuronate <=> 2-Deoxy-5-keto-D-gluconic acid (R08503, EC 5.3.1.30). Catalysed by 5-deoxy-glucuronate isomerase: BGI42_05995.
- Menaquinone <=> Menaquinol. Menaquinone + H+ + NADH <=> Menaquinol + NAD+ (R02964, EC 1.6.5.2). Catalysed by NAD(P)H dehydrogenase (quinone): BGI42_11625.
- Carboxynorspermidine <=> Norspermidine. Carboxynorspermidine <=> Norspermidine + CO2 (R09082, EC 4.1.1.96). Catalysed by carboxynorspermidine decarboxylase: nspC (BGI42_04690).
- meso-2,6-Diaminoheptanedioate <=> UDP-N-acetylmuramoyl-L-alanyl-gamma-D-glutamyl-meso-2,6-diaminopimelate. ATP + UDP-N-acetylmuramoyl-L-alanyl-D-glutamate + meso-2,6-Diaminoheptanedioate <=> ADP + Orthophosphate + UDP-N-acetylmuramoyl-L-alanyl-gamma-D-glutamyl-meso-2,6-diaminopimelate (R02788, EC 6.3.2.13). Catalysed by UDP-N-acetylmuramoyl-L-alanyl-D-glutamate--2,6-diaminopimelate ligase: BGI42_09495.
- UDP-N-acetylmuramoyl-L-alanyl-gamma-D-glutamyl-meso-2,6-diaminopimelate <=> UDP-N-acetylmuramoyl-L-alanyl-D-glutamyl-6-carboxy-L-lysyl-D-alanyl-D-alanine. ATP + UDP-N-acetylmuramoyl-L-alanyl-gamma-D-glutamyl-meso-2,6-diaminopimelate + D-Alanyl-D-alanine <=> ADP + Orthophosphate + UDP-N-acetylmuramoyl-L-alanyl-D-glutamyl-6-carboxy-L-lysyl-D-alanyl-D-alanine (R04617, EC 6.3.2.10). Catalysed by UDP-N-acetylmuramoyl-tripeptide--D-alanyl-D-alanine ligase: BGI42_09490.
- UDP-N-acetylmuramoyl-L-alanyl-D-glutamyl-6-carboxy-L-lysyl-D-alanyl-D-alanine <=> Undecaprenyl-diphospho-N-acetylmuramoyl-L-alanyl-D-glutamyl-meso-2,6-diaminopimeloyl-D-alanyl-D-alanine. UDP-N-acetylmuramoyl-L-alanyl-D-glutamyl-6-carboxy-L-lysyl-D-alanyl-D-alanine + di-trans,poly-cis-Undecaprenyl phosphate <=> UMP + Undecaprenyl-diphospho-N-acetylmuramoyl-L-alanyl-D-glutamyl-meso-2,6-diaminopimeloyl-D-alanyl-D-alanine (R05630, EC 2.7.8.13). Catalysed by phospho-N-acetylmuramoyl-pentapeptide-transferase: BGI42_09485.
- Undecaprenyl-diphospho-N-acetylmuramoyl-L-alanyl-D-glutamyl-meso-2,6-diaminopimeloyl-D-alanyl-D-alanine <=> Undecaprenyl-diphospho-N-acetylmuramoyl-(N-acetylglucosamine)-L-alanyl-D-glutamyl-meso-2,6-diaminopimeloyl-D-alanyl-D-alanine. Undecaprenyl-diphospho-N-acetylmuramoyl-L-alanyl-D-glutamyl-meso-2,6-diaminopimeloyl-D-alanyl-D-alanine + UDP-N-acetyl-alpha-D-glucosamine <=> Undecaprenyl-diphospho-N-acetylmuramoyl-(N-acetylglucosamine)-L-alanyl-D-glutamyl-meso-2,6-diaminopimeloyl-D-alanyl-D-alanine + UDP (R05032, EC 2.4.1.227). Catalysed by UDP-N-acetylglucosamine--N-acetylmuramyl-(pentapeptide) pyrophosphoryl-undecaprenol N-acetylglucosamine transferase: BGI42_03750.
- Sucrose <=> D-Glucose + D-Fructose. Sucrose + H2O <=> D-Fructose + D-Glucose (R00801, EC 3.2.1.10, 3.2.1.20). Catalysed by oligo-1,6-glucosidase: BGI42_00555, BGI42_14300; alpha-glucosidase: BGI42_01495.
- alpha,alpha-Trehalose <=> D-Glucose. alpha,alpha-Trehalose + H2O <=> 2 D-Glucose (R00010, EC 3.2.1.28). Catalysed by alpha,alpha-trehalase: BGI42_06390.
- alpha,alpha'-Trehalose 6-phosphate <=> D-Glucose. H2O + alpha,alpha'-Trehalose 6-phosphate <=> D-Glucose + D-Glucose 6-phosphate (R00837, EC 3.2.1.122, 3.2.1.93). Catalysed by trehalose-6-phosphate hydrolase: treC (BGI42_07715); maltose-6'-phosphate glucosidase: BGI42_12790.
- Nicotinate D-ribonucleotide <=> Nicotinate. Nicotinate D-ribonucleotide + Diphosphate + ADP + Orthophosphate <=> Nicotinate + 5-Phospho-alpha-D-ribose 1-diphosphate + ATP + H2O + H+ (R01724, EC 6.3.4.21). Catalysed by nicotinate phosphoribosyltransferase: BGI42_10965.
- Nicotinate D-ribonucleotide <=> Nicotinate D-ribonucleoside. Nicotinate D-ribonucleotide + H2O <=> Nicotinate D-ribonucleoside + Orthophosphate (R03346, EC 3.1.3.5). Catalysed by 5'/3'-nucleotidase: surE; 5'-nucleotidase / UDP-sugar diphosphatase: BGI42_10870.
- Nicotinate D-ribonucleoside <=> Nicotinate. Nicotinate D-ribonucleoside + Orthophosphate <=> Nicotinate + alpha-D-Ribose 1-phosphate + H+ (R02295, EC 2.4.2.1). Catalysed by purine-nucleoside phosphorylase: BGI42_07215; purine-nucleoside phosphorylase: deoD.
- NAD+ <=> NADP+. ATP + NAD+ <=> ADP + NADP+ (R00104, EC 2.7.1.23). Catalysed by NAD+ kinase: BGI42_09265.
- NAD+ <=> Nicotinamide. NAD+ + Histone N6-acetyl-L-lysine + H2O <=> Nicotinamide + Histone-L-lysine + O-Acetyl-ADP-ribose + H+ (R10633, EC 2.3.1.286). Catalysed by NAD-dependent protein deacetylase/lipoamidase: BGI42_13515.
- NAD+ <=> Nicotinamide. NAD+ + Protein N6-acetyl-L-lysine + H2O <=> Nicotinamide + Protein lysine + O-Acetyl-ADP-ribose + H+ (R10634, EC 2.3.1.286). Catalysed by NAD-dependent protein deacetylase/lipoamidase: BGI42_13515.
- dGDP <=> dGTP. dGTP + Pyruvate <=> dGDP + Phosphoenolpyruvate (R01858, EC 2.7.1.40). Catalysed by pyruvate kinase: pyk, BGI42_10780.
- dGDP <=> dGMP. ATP + dGMP <=> ADP + dGDP (R02090, EC 2.7.4.8). Catalysed by guanylate kinase: BGI42_05535.
- dCDP <=> dCMP. ATP + dCMP <=> ADP + dCDP (R01665, EC 2.7.4.25). Catalysed by CMP/dCMP kinase: BGI42_07635.
- Pyridoxamine phosphate <=> Pyridoxamine. ATP + Pyridoxamine <=> ADP + Pyridoxamine phosphate (R02493, EC 2.7.1.35). Catalysed by pyridoxine kinase: BGI42_12735.
- O-Phospho-L-serine <=> L-Cysteine. O-Phospho-L-serine + Hydrogen sulfide <=> L-Cysteine + Orthophosphate (R07274, EC 2.5.1.47). Catalysed by cysteine synthase: BGI42_06630, cysK, BGI42_13245.
- Thymidine <=> dTMP. ATP + Thymidine <=> ADP + dTMP (R01567, EC 2.7.1.21). Catalysed by thymidine kinase: BGI42_02170.
- dTTP <=> dTMP. dTTP + H2O <=> dTMP + Diphosphate (R11323, EC 3.6.1.-). Catalysed by nucleoside triphosphate pyrophosphatase: BGI42_02630.
- Thymidine <=> dTMP. dTMP + H2O <=> Thymidine + Orthophosphate (R01569, EC 3.1.3.5). Catalysed by 5'/3'-nucleotidase: surE; 5'-nucleotidase / UDP-sugar diphosphatase: BGI42_10870.

Name of this pathway: Metabolic pathways - Clostridium taeniosporum
KEGG pathway ctae01100
